A KEGG organism pathway
Organism: Mycobacterium xenopi (Prokaryotes > Bacteria > Actinomycetota > Mycobacterium) (part 9 of 9)
Derived from the reference map by orthology, which does not show that the pathway is active here.

Further reactions
- R-S-Glutathione <=> R-S-Cysteinylglycine. R-S-Glutathione + H2O <=> R-S-Cysteinylglycine + L-Glutamate (R03916, EC 2.3.2.2). Catalysed by gamma-glutamyltranspeptidase / glutathione hydrolase: ggtA.
- R-S-Cysteinylglycine <=> S-Substituted L-cysteine. R-S-Cysteinylglycine + H2O <=> S-Substituted L-cysteine + Glycine (R04951, EC 3.4.11.1, 3.4.11.2). Catalysed by leucyl aminopeptidase: pepA_1; aminopeptidase N: pepN.
- L-Fuculose 1-phosphate <=> Glycerone phosphate. L-Fuculose 1-phosphate <=> Glycerone phosphate + (S)-Lactaldehyde (R02262, EC 4.1.2.17). Catalysed by L-fuculose-phosphate aldolase: MYXE_29730, fucA.
- Nitroalkane <=> Nitrite. Ethylnitronate + Oxygen + Reduced FMN <=> Acetaldehyde + Nitrite + FMN + H2O (R00025, EC 1.13.12.16). Catalysed by nitronate monooxygenase: MYXE_30160, MYXE_32050, MYXE_46950.
- L-Asparagine <=> L-Aspartate. L-Asparagine + H2O <=> L-Aspartate + Ammonia (R00485, EC 3.5.1.1). Catalysed by L-asparaginase: ansA (MYXE_28110).
- L-Asparagine <=> L-Aspartate. ATP + L-Aspartate + L-Glutamine + H2O <=> AMP + Diphosphate + L-Asparagine + L-Glutamate (R00578, EC 6.3.5.4). Catalysed by asparagine synthase (glutamine-hydrolysing): asnB (MYXE_21470).
- ITP <=> IMP. ITP + H2O <=> IMP + Diphosphate (R00720, EC 3.6.1.66). Catalysed by XTP/dITP diphosphohydrolase: MYXE_16700; nucleoside triphosphate diphosphatase: mazG.
- ITP <=> IDP. ATP + IDP <=> ADP + ITP (R00722, EC 2.7.4.6). Catalysed by nucleoside-diphosphate kinase: MYXE_18200.
- Ethanol <=> Acetaldehyde. Ethanol + NADP+ <=> Acetaldehyde + NADPH + H+ (R00746, EC 1.1.1.2). Catalysed by alcohol dehydrogenase (NADP+): adhC (MYXE_34540).
- Ethanol <=> Acetaldehyde. Ethanol + NAD+ <=> Acetaldehyde + NADH + H+ (R00754, EC 1.1.1.1). Catalysed by alcohol dehydrogenase: adh, MYXE_42680, MYXE_42700; S-(hydroxymethyl)glutathione dehydrogenase / alcohol dehydrogenase: adhB, MYXE_21000, MYXE_47060; alcohol dehydrogenase, propanol-preferring: adhA.
- Mannitol <=> D-Fructose. Mannitol + NAD+ <=> D-Fructose + NADH + H+ (R00868, EC 1.1.1.67). Catalysed by mannitol 2-dehydrogenase: MYXE_12320, MYXE_12350.
- Dolichyl phosphate D-mannose <=> GDP-mannose + Dolichyl phosphate. GDP-mannose + Dolichyl phosphate <=> GDP + Dolichyl phosphate D-mannose (R01009, EC 2.4.1.83). Catalysed by dolichol-phosphate mannosyltransferase: MYXE_23600.
- D-Ribose <=> D-Ribose 5-phosphate. ATP + D-Ribose <=> ADP + D-Ribose 5-phosphate (R01051, EC 2.7.1.15). Catalysed by ribokinase: rbsK (MYXE_18300).
- Butanal <=> Butanoyl-CoA. Butanal + CoA + NAD+ <=> Butanoyl-CoA + NADH + H+ (R01172, EC 1.2.1.10). Catalysed by acetaldehyde dehydrogenase: mhpF.
- Cob(I)alamin <=> Cobamide coenzyme. ATP + Cob(I)alamin <=> Triphosphate + Cobamide coenzyme (R01492, EC 2.5.1.17). Catalysed by cob(I)alamin adenosyltransferase: MYXE_16400; cob(I)alamin adenosyltransferase: cobO.
- Pyridoxal <=> Pyridoxine. Pyridoxine + NADP+ <=> Pyridoxal + NADPH + H+ (R01708, EC 1.1.1.65). Catalysed by pyridoxine 4-dehydrogenase: MYXE_30120.
- Pyridoxal <=> Pyridoxamine. Pyridoxamine + H2O + Oxygen <=> Pyridoxal + Ammonia + Hydrogen peroxide (R01710, EC 1.4.3.5). Catalysed by pyridoxamine 5'-phosphate oxidase: pdxH.
- Pyridoxal <=> Pyridoxine. Pyridoxine + Oxygen <=> Pyridoxal + Hydrogen peroxide (R01711, EC 1.4.3.5). Catalysed by pyridoxamine 5'-phosphate oxidase: pdxH.
- (R)-S-Lactoylglutathione <=> (R)-Lactate. (R)-S-Lactoylglutathione + H2O <=> Glutathione + (R)-Lactate (R01736, EC 3.1.2.6). Catalysed by hydroxyacylglutathione hydrolase: MYXE_29770.
- O-Acetyl-L-homoserine <=> L-Homoserine. Acetyl-CoA + L-Homoserine <=> CoA + O-Acetyl-L-homoserine (R01776, EC 2.3.1.31). Catalysed by homoserine O-acetyltransferase/O-succinyltransferase: metX.
- O-Acetyl-L-homoserine <=> L-Homocysteine. O-Acetyl-L-homoserine + Thiosulfate + Thioredoxin + H+ <=> L-Homocysteine + Sulfite + Thioredoxin disulfide + Acetate (R02026). Catalysed by cystathionine gamma-synthase: metB.
- Imidazole-4-acetaldehyde <=> Imidazole-4-acetate. Imidazole-4-acetaldehyde + NAD+ + H2O <=> Imidazole-4-acetate + NADH + H+ (R04065, EC 1.2.1.3). Catalysed by aldehyde dehydrogenase (NAD+): MYXE_01740, aldA, MYXE_08380, MYXE_09000, MYXE_11100, MYXE_17470, MYXE_35880, MYXE_42410, MYXE_46410, MYXE_47590, MYXE_48100.
- N-Methylhistamine <=> Methylimidazole acetaldehyde. N-Methylhistamine + H2O + Oxygen <=> Methylimidazole acetaldehyde + Ammonia + Hydrogen peroxide (R04674, EC 1.4.3.4). Catalysed by monoamine oxidase: MYXE_36190, MYXE_36200.
- Mannitol <=> D-Mannitol 1-phosphate. D-Mannitol 1-phosphate + H2O <=> Mannitol + Orthophosphate (R02167, EC 3.1.3.22). Catalysed by mannitol-1-/sugar-/sorbitol-6-phosphatase: MYXE_38310.
- Nicotinamide-beta-riboside <=> Nicotinamide. Nicotinamide-beta-riboside + Orthophosphate <=> Nicotinamide + alpha-D-Ribose 1-phosphate (R02294, EC 2.4.2.1). Catalysed by purine-nucleoside phosphorylase: punA.
- Nicotinamide D-ribonucleotide <=> NAD+. NAD+ + H2O <=> AMP + Nicotinamide D-ribonucleotide (R00103, EC 3.6.1.22, 3.6.1.9). Catalysed by NAD+ diphosphatase: nudC; nucleoside triphosphate diphosphatase: mazG.
- Nicotinamide D-ribonucleotide <=> NAD+. ATP + Nicotinamide D-ribonucleotide <=> Diphosphate + NAD+ (R00137, EC 2.7.7.18). Catalysed by nicotinate-nucleotide adenylyltransferase: MYXE_18350.
- Deoxycytidine <=> Deoxyuridine. Deoxycytidine + H2O <=> Deoxyuridine + Ammonia (R02485, EC 3.5.4.5). Catalysed by cytidine deaminase: cdd.
- Deoxyuridine <=> Uracil. Deoxyuridine + Orthophosphate <=> Uracil + 2-Deoxy-D-ribose 1-phosphate (R02484, EC 2.4.2.4, 2.4.2.1). Catalysed by thymidine phosphorylase: deoA; purine-nucleoside phosphorylase: punA.
- (R)-S-Lactoylglutathione <=> Methylglyoxal. (R)-S-Lactoylglutathione <=> Glutathione + Methylglyoxal (R02530, EC 4.4.1.5). Catalysed by lactoylglutathione lyase: MYXE_20460, MYXE_24170.
- beta-D-Fructose 6-phosphate <=> alpha-D-Glucose 6-phosphate. alpha-D-Glucose 6-phosphate <=> beta-D-Fructose 6-phosphate (R02740, EC 5.3.1.9). Catalysed by glucose-6-phosphate isomerase: pgi.
- 2-Deoxy-D-ribose 5-phosphate <=> D-Glyceraldehyde 3-phosphate. 2-Deoxy-D-ribose 5-phosphate <=> D-Glyceraldehyde 3-phosphate + Acetaldehyde (R01066, EC 4.1.2.4). Catalysed by deoxyribose-phosphate aldolase: deoC (MYXE_42970).
- 2-Deoxy-D-ribose 5-phosphate <=> Deoxyribose. 2-Deoxy-D-ribose 5-phosphate + ADP <=> Deoxyribose + ATP (R02750, EC 2.7.1.15). Catalysed by ribokinase: rbsK.
- 3-Oxoacyl-[acyl-carrier protein] <=> (3R)-3-Hydroxyacyl-[acyl-carrier protein]. (3R)-3-Hydroxyacyl-[acyl-carrier protein] + NADP+ <=> 3-Oxoacyl-[acyl-carrier protein] + NADPH + H+ (R02767, EC 1.1.1.100). Catalysed by 3-oxoacyl-[acyl-carrier protein] reductase: MYXE_05170, MYXE_08410, MYXE_08420, MYXE_10290, MYXE_10780, fabG2, MYXE_16950, fabG4.
- UDP-N-acetylmuramoyl-L-alanine <=> UDP-N-acetylmuramoyl-L-alanyl-D-glutamate. ATP + UDP-N-acetylmuramoyl-L-alanine + D-Glutamate <=> ADP + Orthophosphate + UDP-N-acetylmuramoyl-L-alanyl-D-glutamate (R02783, EC 6.3.2.9). Catalysed by UDP-N-acetylmuramoylalanine--D-glutamate ligase: MYXE_21990.
- UDP-N-acetylmuramoyl-L-alanyl-gamma-D-glutamyl-L-lysine <=> UDPMurNAc(oyl-L-Ala-D-gamma-Glu-L-Lys-D-Ala-D-Ala). ATP + UDP-N-acetylmuramoyl-L-alanyl-gamma-D-glutamyl-L-lysine + D-Alanyl-D-alanine <=> ADP + Orthophosphate + UDPMurNAc(oyl-L-Ala-D-gamma-Glu-L-Lys-D-Ala-D-Ala) (R04573, EC 6.3.2.10). Catalysed by UDP-N-acetylmuramoyl-tripeptide--D-alanyl-D-alanine ligase: murF.
- UDPMurNAc(oyl-L-Ala-D-gamma-Glu-L-Lys-D-Ala-D-Ala) <=> MurAc(oyl-L-Ala-D-gamma-Glu-L-Lys-D-Ala-D-Ala)-diphospho-undecaprenol. UDPMurNAc(oyl-L-Ala-D-gamma-Glu-L-Lys-D-Ala-D-Ala) + di-trans,poly-cis-Undecaprenyl phosphate <=> UMP + MurAc(oyl-L-Ala-D-gamma-Glu-L-Lys-D-Ala-D-Ala)-diphospho-undecaprenol (R05629, EC 2.7.8.13). Catalysed by phospho-N-acetylmuramoyl-pentapeptide-transferase: mraY.
- MurAc(oyl-L-Ala-D-gamma-Glu-L-Lys-D-Ala-D-Ala)-diphospho-undecaprenol <=> Undecaprenyl-diphospho-N-acetylmuramoyl-(N-acetylglucosamine)-L-alanyl-gamma-D-glutamyl-L-lysyl-D-alanyl-D-alanine. MurAc(oyl-L-Ala-D-gamma-Glu-L-Lys-D-Ala-D-Ala)-diphospho-undecaprenol + UDP-N-acetyl-alpha-D-glucosamine <=> Undecaprenyl-diphospho-N-acetylmuramoyl-(N-acetylglucosamine)-L-alanyl-gamma-D-glutamyl-L-lysyl-D-alanyl-D-alanine + UDP (R05662, EC 2.4.1.227). Catalysed by UDP-N-acetylglucosamine--N-acetylmuramyl-(pentapeptide) pyrophosphoryl-undecaprenol N-acetylglucosamine transferase: murG.
- Undecaprenyl-diphospho-N-acetylmuramoyl-(N-acetylglucosamine)-L-alanyl-gamma-D-glutamyl-L-lysyl-D-alanyl-D-alanine <=> Undecaprenyl-diphospho-N-acetylmuramoyl-(N-acetylglucosamine)-L-alanyl-D-isoglutaminyl-L-lysyl-D-alanyl-D-alanine. ATP + Undecaprenyl-diphospho-N-acetylmuramoyl-(N-acetylglucosamine)-L-alanyl-gamma-D-glutamyl-L-lysyl-D-alanyl-D-alanine + Ammonia <=> ADP + Orthophosphate + Undecaprenyl-diphospho-N-acetylmuramoyl-(N-acetylglucosamine)-L-alanyl-D-isoglutaminyl-L-lysyl-D-alanyl-D-alanine (R05030, EC 6.3.5.13). Catalysed by lipid II isoglutaminyl synthase (glutamine-hydrolysing): cobQ2 (MYXE_03500); lipid II isoglutaminyl synthase (glutamine-hydrolysing): MYXE_03510.
- XTP <=> Xanthosine 5'-phosphate. XTP + H2O <=> Xanthosine 5'-phosphate + Diphosphate (R02720, EC 3.6.1.66). Catalysed by XTP/dITP diphosphohydrolase: MYXE_16700.
- 5-Hydroxyindoleacetaldehyde <=> Serotonin. Serotonin + H2O + Oxygen <=> 5-Hydroxyindoleacetaldehyde + Ammonia + Hydrogen peroxide (R02908, EC 1.4.3.4). Catalysed by monoamine oxidase: MYXE_36190, MYXE_36200.
- Pantetheine <=> Pantetheine 4'-phosphate. ATP + Pantetheine <=> ADP + Pantetheine 4'-phosphate (R02971, EC 2.7.1.33). Catalysed by type I pantothenate kinase: coaA; type III pantothenate kinase: coaX.
- UDP-N-acetylmuramoyl-L-alanine <=> UDP-N-acetylmuramate. ATP + UDP-N-acetylmuramate + L-Alanine <=> ADP + Orthophosphate + UDP-N-acetylmuramoyl-L-alanine (R03193, EC 6.3.2.8). Catalysed by UDP-N-acetylmuramate--alanine ligase: murC (MYXE_22020).
- O-Acetyl-L-homoserine <=> L-Cystathionine. O-Acetyl-L-homoserine + L-Cysteine <=> L-Cystathionine + Acetate (R03217, EC 2.5.1.48). Catalysed by cystathionine gamma-synthase: metB.
- 4-Trimethylammoniobutanal <=> 4-Trimethylammoniobutanoate. 4-Trimethylammoniobutanal + NAD+ + H2O <=> 4-Trimethylammoniobutanoate + NADH + H+ (R03283, EC 1.2.1.3). Catalysed by aldehyde dehydrogenase (NAD+): MYXE_01740, aldA, MYXE_08380, MYXE_09000, MYXE_11100, MYXE_17470, MYXE_35880, MYXE_42410, MYXE_46410, MYXE_47590, MYXE_48100.
- 2-Carboxy-2,5-dihydro-5-oxofuran-2-acetate <=> 3-Carboxy-cis,cis-muconate (R03307, EC 5.5.1.2). Catalysed by 3-carboxy-cis,cis-muconate cycloisomerase: pcaB (MYXE_30330).
- 3-Carboxy-cis,cis-muconate <=> 3,4-Dihydroxybenzoate. 3,4-Dihydroxybenzoate + Oxygen <=> 3-Carboxy-cis,cis-muconate (R01631, EC 1.13.11.3). Catalysed by protocatechuate 3,4-dioxygenase, alpha subunit: pcaG (MYXE_30340); protocatechuate 3,4-dioxygenase, beta subunit: pcaH (MYXE_30350).
- 3-(2,3-Dihydroxyphenyl)propanoate <=> 2-Hydroxy-6-oxonona-2,4-diene-1,9-dioate. 3-(2,3-Dihydroxyphenyl)propanoate + Oxygen <=> 2-Hydroxy-6-oxonona-2,4-diene-1,9-dioate (R04376, EC 1.13.11.16). Catalysed by 2,3-dihydroxyphenylpropionate 1,2-dioxygenase: mhpB, MYXE_10040.
- 2-Carboxy-2,5-dihydro-5-oxofuran-2-acetate <=> 2-Oxo-2,3-dihydrofuran-5-acetate. 2-Carboxy-2,5-dihydro-5-oxofuran-2-acetate <=> 2-Oxo-2,3-dihydrofuran-5-acetate + CO2 (R03470, EC 4.1.1.44). Catalysed by 4-carboxymuconolactone decarboxylase: MYXE_06950, MYXE_10750, MYXE_12420, pcaC_2 (MYXE_35430).
- Cyanate <=> Carbamate. Cyanate + H+ + HCO3- <=> CO2 + Carbamate (R03546, EC 4.2.1.104). Catalysed by cyanate lyase: cynS (MYXE_40530).
- Carbamate <=> Carbamoyl phosphate. ATP + Carbamate <=> ADP + Carbamoyl phosphate (R01395, EC 6.3.5.5). Catalysed by carbamoyl-phosphate synthase large subunit: carB; carbamoyl-phosphate synthase small subunit: carA.
- D-Allose 6-phosphate <=> D-Allulose 6-phosphate (R09030, EC 5.3.1.6). Catalysed by ribose 5-phosphate isomerase B: rpiB.
- L-Selenocysteine <=> L-Alanine + Hydrogen selenide. L-Selenocysteine + Reduced acceptor <=> Hydrogen selenide + L-Alanine + Acceptor (R03599, EC 4.4.1.16). Catalysed by cysteine desulfurase / selenocysteine lyase: csd (MYXE_28640).
- Aminoacetone <=> Methylglyoxal. Aminoacetone + H2O + Oxygen <=> Methylglyoxal + Ammonia + Hydrogen peroxide (R02529, EC 1.4.3.4). Catalysed by monoamine oxidase: MYXE_36190, MYXE_36200.
- Glutaminyl-tRNA <=> L-Glutamyl-tRNA(Gln). Glutaminyl-tRNA + L-Glutamate + Orthophosphate + ADP <=> L-Glutamyl-tRNA(Gln) + L-Glutamine + ATP + H2O (R03905, EC 6.3.5.7). Catalysed by aspartyl-tRNA(Asn)/glutamyl-tRNA(Gln) amidotransferase subunit A: gatA (MYXE_34250); aspartyl-tRNA(Asn)/glutamyl-tRNA(Gln) amidotransferase subunit B: gatB (MYXE_34190); aspartyl-tRNA(Asn)/glutamyl-tRNA(Gln) amidotransferase subunit C: gatC (MYXE_34260).
- 3-Hydroxyisovaleryl-CoA <=> 3-Methylcrotonyl-CoA. 3-Hydroxyisovaleryl-CoA <=> 3-Methylcrotonyl-CoA + H2O (R04137, EC 4.2.1.17). Catalysed by enoyl-CoA hydratase: echA8, echA14, echA12, echA17; 3-hydroxyacyl-CoA dehydrogenase / enoyl-CoA hydratase / 3-hydroxybutyryl-CoA epimerase: MYXE_11550.
- (2S,3S)-3-Hydroxy-2-methylbutanoyl-CoA <=> 2-Methylacetoacetyl-CoA. (2S,3S)-3-Hydroxy-2-methylbutanoyl-CoA + NAD+ <=> 2-Methylacetoacetyl-CoA + NADH + H+ (R04203, EC 1.1.1.35). Catalysed by 3-hydroxyacyl-CoA dehydrogenase / enoyl-CoA hydratase / 3-hydroxybutyryl-CoA epimerase: MYXE_11550.
- (2S,3S)-3-Hydroxy-2-methylbutanoyl-CoA <=> 2-Methylbut-2-enoyl-CoA. (2S,3S)-3-Hydroxy-2-methylbutanoyl-CoA <=> 2-Methylbut-2-enoyl-CoA + H2O (R04204, EC 4.2.1.17). Catalysed by enoyl-CoA hydratase: echA8, echA14, echA12, echA17; 3-hydroxyacyl-CoA dehydrogenase / enoyl-CoA hydratase / 3-hydroxybutyryl-CoA epimerase: MYXE_11550.
- 2-Methylbut-2-enoyl-CoA <=> (S)-2-Methylbutanoyl-CoA. (S)-2-Methylbutanoyl-CoA + Acceptor <=> 2-Methylbut-2-enoyl-CoA + Reduced acceptor (R03172, EC 1.3.8.5, 1.3.8.7). Catalysed by acyl-CoA dehydrogenase: MYXE_02930, MYXE_07030, MYXE_08240, acd_2, MYXE_10770, MYXE_10820, fadE13, fadE23, MYXE_35520, fadE2, MYXE_48350; short-chain 2-methylacyl-CoA dehydrogenase: MYXE_17680.
- 3-(3-Hydroxyphenyl)propanoic acid <=> 3-(2,3-Dihydroxyphenyl)propanoate. 3-(3-Hydroxyphenyl)propanoic acid + Oxygen + NADH + H+ <=> 3-(2,3-Dihydroxyphenyl)propanoate + H2O + NAD+ (R06786, EC 1.14.13.127). Catalysed by 3-(3-hydroxy-phenyl)propionate hydroxylase: mhpA.
- Phenylpropanoate <=> cis-3-(Carboxy-ethyl)-3,5-cyclo-hexadiene-1,2-diol. Phenylpropanoate + Oxygen + NADH + H+ <=> cis-3-(Carboxy-ethyl)-3,5-cyclo-hexadiene-1,2-diol + NAD+ (R06782, EC 1.14.12.19). Catalysed by 3-phenylpropionate/trans-cinnamate dioxygenase ferredoxin reductase component: MYXE_25480.
- 5-Hydroxyindoleacetaldehyde <=> 5-Hydroxyindoleacetate. 5-Hydroxyindoleacetaldehyde + NAD+ + H2O <=> 5-Hydroxyindoleacetate + H+ + NADH (R04903, EC 1.2.1.3). Catalysed by aldehyde dehydrogenase (NAD+): MYXE_01740, aldA, MYXE_08380, MYXE_09000, MYXE_11100, MYXE_17470, MYXE_35880, MYXE_42410, MYXE_46410, MYXE_47590, MYXE_48100.
- 5-Hydroxykynurenamine <=> 4,6-Dihydroxyquinoline. 5-Hydroxykynurenamine + H2O + Oxygen <=> 4,6-Dihydroxyquinoline + Ammonia + Hydrogen peroxide + H2O (R04908, EC 1.4.3.4). Catalysed by monoamine oxidase: MYXE_36190, MYXE_36200.
- L-Selenocysteine <=> L-Selenocystathionine. O-Phosphorylhomoserine + L-Selenocysteine <=> L-Selenocystathionine + Orthophosphate (R04944, EC 2.5.1.48). Catalysed by cystathionine gamma-synthase: metB.
- L-Selenocystathionine <=> Selenohomocysteine. L-Selenocystathionine + H2O <=> Selenohomocysteine + Ammonia + Pyruvate (R04941, EC 4.4.1.13). Catalysed by cysteine-S-conjugate beta-lyase: MYXE_15800.
- Selenohomocysteine <=> L-Selenomethionine. Selenohomocysteine + 5-Methyltetrahydropteroyltri-L-glutamate <=> L-Selenomethionine + Tetrahydropteroyltri-L-glutamate (R09365, EC 2.1.1.13, 2.1.1.14). Catalysed by 5-methyltetrahydrofolate--homocysteine methyltransferase: metH; 5-methyltetrahydropteroyltriglutamate--homocysteine methyltransferase: metE.
- L-Selenomethionine <=> Selenomethionyl-tRNA(Met). ATP + L-Selenomethionine + tRNA(Met) <=> AMP + Diphosphate + Selenomethionyl-tRNA(Met) (R04773, EC 6.1.1.10). Catalysed by methionyl-tRNA synthetase: MYXE_13050, MYXE_13060.
- L-Selenocysteine <=> L-Selenocystathionine. O-Succinyl-L-homoserine + L-Selenocysteine <=> L-Selenocystathionine + Succinate (R04946, EC 2.5.1.48). Catalysed by cystathionine gamma-synthase: metB.
- trans-3-Chloroacrylic acid <=> trans-3-Chloroallyl aldehyde. trans-3-Chloroallyl aldehyde + H2O <=> trans-3-Chloroacrylic acid + 2 H+ (R05237, EC 1.2.1.3). Catalysed by aldehyde dehydrogenase (NAD+): MYXE_01740, aldA, MYXE_08380, MYXE_09000, MYXE_11100, MYXE_17470, MYXE_35880, MYXE_42410, MYXE_46410, MYXE_47590, MYXE_48100.
- trans-3-Chloroallyl aldehyde <=> trans-3-Chloro-2-propene-1-ol. trans-3-Chloro-2-propene-1-ol + NAD+ <=> trans-3-Chloroallyl aldehyde + NADH + H+ (R05233, EC 1.1.1.1). Catalysed by alcohol dehydrogenase: adh, MYXE_42680, MYXE_42700; S-(hydroxymethyl)glutathione dehydrogenase / alcohol dehydrogenase: adhB, MYXE_21000, MYXE_47060; alcohol dehydrogenase, propanol-preferring: adhA.
- trans-3-Chloro-2-propene-1-ol <=> trans-1,3-Dichloropropene. trans-1,3-Dichloropropene + H2O <=> trans-3-Chloro-2-propene-1-ol + Hydrochloric acid (R05367, EC 3.8.1.5). Catalysed by haloalkane dehalogenase: MYXE_03100, dhmA2 (MYXE_25740).
- cis-3-Chloroacrylic acid <=> cis-3-Chloroallyl aldehyde. cis-3-Chloroallyl aldehyde + H2O <=> cis-3-Chloroacrylic acid + 2 H+ (R05238, EC 1.2.1.3). Catalysed by aldehyde dehydrogenase (NAD+): MYXE_01740, aldA, MYXE_08380, MYXE_09000, MYXE_11100, MYXE_17470, MYXE_35880, MYXE_42410, MYXE_46410, MYXE_47590, MYXE_48100.
- cis-3-Chloroallyl aldehyde <=> cis-3-Chloro-2-propene-1-ol. cis-3-Chloro-2-propene-1-ol + NAD+ <=> cis-3-Chloroallyl aldehyde + NADH + H+ (R05234, EC 1.1.1.1). Catalysed by alcohol dehydrogenase: adh, MYXE_42680, MYXE_42700; S-(hydroxymethyl)glutathione dehydrogenase / alcohol dehydrogenase: adhB, MYXE_21000, MYXE_47060; alcohol dehydrogenase, propanol-preferring: adhA.
- cis-3-Chloro-2-propene-1-ol <=> cis-1,3-Dichloropropene. cis-1,3-Dichloropropene + H2O <=> cis-3-Chloro-2-propene-1-ol + Hydrochloric acid (R05368, EC 3.8.1.5). Catalysed by haloalkane dehalogenase: MYXE_03100, dhmA2.
- Chloroacetic acid <=> Chloroacetaldehyde. Chloroacetaldehyde + NAD+ + H2O <=> Chloroacetic acid + NADH + H+ (R05286, EC 1.2.1.3). Catalysed by aldehyde dehydrogenase (NAD+): MYXE_01740, aldA, MYXE_08380, MYXE_09000, MYXE_11100, MYXE_17470, MYXE_35880, MYXE_42410, MYXE_46410, MYXE_47590, MYXE_48100.
- 2-Chloroethanol <=> 1,2-Dichloroethane. 1,2-Dichloroethane + H2O <=> 2-Chloroethanol + Hydrochloric acid (R05284, EC 3.8.1.5). Catalysed by haloalkane dehalogenase: MYXE_03100, dhmA2.
- Adipyl-CoA <=> 5-Carboxy-2-pentenoyl-CoA. Adipyl-CoA + FAD <=> 5-Carboxy-2-pentenoyl-CoA + FADH2 (R06943, EC 1.3.99.-). Catalysed by acyl-CoA dehydrogenase: MYXE_16790.
- cis-2-Chloro-4-carboxymethylenebut-2-en-1,4-olide <=> 2-Chloromaleylacetate. cis-2-Chloro-4-carboxymethylenebut-2-en-1,4-olide + H2O <=> 2-Chloromaleylacetate (R05511, EC 3.1.1.45). Catalysed by carboxymethylenebutenolidase: MYXE_18990, MYXE_23580, MYXE_31850.
- Cobalt-precorrin 3 <=> Cobalt-precorrin 4. Cobalt-precorrin 3 + S-Adenosyl-L-methionine <=> Cobalt-precorrin 4 + S-Adenosyl-L-homocysteine (R05809, EC 2.1.1.131). Catalysed by precorrin-2 C20-methyltransferase / precorrin-3B C17-methyltransferase: cobIJ.
- 4'-Hydroxyacetophenone <=> 4-Hydroxyphenyl acetate. 4'-Hydroxyacetophenone + NADPH + H+ + Oxygen <=> 4-Hydroxyphenyl acetate + NADP+ + H2O (R06892, EC 1.14.13.84). Catalysed by 4-hydroxyacetophenone monooxygenase: MYXE_38750, MYXE_42320.
- 4-Fluoromuconolactone <=> 2-Maleylacetate. 4-Fluoromuconolactone + H2O <=> 2-Maleylacetate + Hydrofluoric acid (R08121, EC 3.1.1.45). Catalysed by carboxymethylenebutenolidase: MYXE_18990, MYXE_23580, MYXE_31850.
- Linamarin <=> Acetone cyanohydrin. Linamarin + H2O <=> Acetone cyanohydrin + beta-D-Glucose (R10040, EC 3.2.1.21). Catalysed by beta-glucosidase: bglS.
- (S)-2-Aminobutanoate <=> 2-Oxobutanoate. (S)-2-Aminobutanoate + 2-Oxoglutarate <=> 2-Oxobutanoate + L-Glutamate (R10991, EC 2.6.1.42). Catalysed by branched-chain amino acid aminotransferase: ilvE.
- (S)-2-Aminobutanoate <=> gamma-L-Glutamyl-L-2-aminobutyrate. ATP + L-Glutamate + (S)-2-Aminobutanoate <=> ADP + Orthophosphate + gamma-L-Glutamyl-L-2-aminobutyrate (R10993, EC 6.3.2.2). Catalysed by glutamate---cysteine ligase: MYXE_03620.
- Triacylated phosphatidyl-myo-inositol tetramannoside <=> Triacylated phosphatidyl-myo-inositol pentamannoside. beta-D-Mannosylphosphodecaprenol + Triacylated phosphatidyl-myo-inositol tetramannoside <=> Decaprenol phosphate + Triacylated phosphatidyl-myo-inositol pentamannoside (R11997, EC 2.4.1.-). Catalysed by alpha-1,2-mannosyltransferase: MYXE_14770.
- Bilirubin <=> Biliverdin. Bilirubin + Oxidised coenzyme F420-(gamma-Glu)n <=> Biliverdin + Reduced coenzyme F420-(gamma-Glu)n (R12481, EC 1.3.98.-). Catalysed by F420H(2)-dependent biliverdin reductase: MYXE_23410.
- Daidzin <=> Daidzein. Daidzin + H2O <=> Daidzein + beta-D-Glucose (R13051, EC 3.2.1.21). Catalysed by beta-glucosidase: bglS.
- 1,3,4,6-Tetrachloro-1,4-cyclohexadiene + H2O <=> 2,4,5-Trichloro-2,5-cyclohexadiene-1-ol + Hydrochloric acid (R05369, EC 3.8.1.5). Catalysed by haloalkane dehalogenase: MYXE_03100, dhmA2.
- 2,4,5-Trichloro-2,5-cyclohexadiene-1-ol + H2O <=> 2,5-Dichloro-2,5-cyclohexadiene-1,4-diol + Hydrochloric acid (R05370, EC 3.8.1.5). Catalysed by haloalkane dehalogenase: MYXE_03100, dhmA2.

Other genes on the map
- MYXE_06220: hypothetical protein [K01822; EC 5.3.3.1]
- MYXE_06810: hypothetical protein [K01822; EC 5.3.3.1]
- MYXE_13820: hypothetical protein [K01822; EC 5.3.3.1]
- atpB (MYXE_16310): ATP synthase subunit a [K02108]
- atpF (MYXE_16330): ATP synthase subunit b [K02109]
- atpFH (MYXE_16340): ATP synthase subunit b-delta [K02109, K02113]
- atpE (MYXE_16320): ATP synthase subunit c [K02110]
- atpA (MYXE_16350): ATP synthase subunit alpha [K02111; EC 7.1.2.2, 7.2.2.1]
- atpD (MYXE_16370): ATP synthase subunit beta [K02112; EC 7.1.2.2, 7.2.2.1]
- atpC (MYXE_16380): ATP synthase epsilon chain [K02114]
- atpG (MYXE_16360): ATP synthase gamma chain [K02115]
- ctaD_1 (MYXE_20130): putative cytochrome c oxidase subunit 1 [K02274; EC 7.1.1.9]
- ctaD_2 (MYXE_30250): putative cytochrome c oxidase subunit 1 [K02274; EC 7.1.1.9]
- MYXE_34520: hypothetical protein [K02274; EC 7.1.1.9]
- ctaC (MYXE_21480): cytochrome c oxidase subunit 2 [K02275; EC 7.1.1.9]
- MYXE_21550: cytochrome b [K02276; EC 7.1.1.9]
- MYXE_10520: hypothetical protein [K02277; EC 7.1.1.9]
- pbpB (MYXE_21840): penicillin-binding protein PbpB [K03587; EC 3.4.16.4]
- MYXE_12970: dehydrogenase [K03885; EC 1.6.5.9]
- ndh (MYXE_25620): NADH dehydrogenase [K03885; EC 1.6.5.9]
- qcrC (MYXE_21540): cytochrome bc1 complex cytochrome c subunit [K03889; EC 7.1.1.8]
- qcrA (MYXE_21530): menaquinol-cytochrome C reductase iron-sulfur subunit [K03890; EC 7.1.1.8]
- qcrB (MYXE_21520): cytochrome bc1 complex cytochrome b subunit [K03891; EC 7.1.1.8]
- pbpA (MYXE_00210): penicillin-binding protein A [K05364]
- dacB2 (MYXE_33390): D-alanyl-D-alanine carboxypeptidase [K07258; EC 3.4.16.4]
- dacB1 (MYXE_37990): D-alanyl-D-alanine carboxypeptidase [K07258; EC 3.4.16.4]
- MYXE_04480: D-alanyl-D-alanine carboxypeptidase/D-alanyl-D-alanine-endopeptidase [K07259; EC 3.4.16.4, 3.4.21.-]
- dacB (MYXE_04610): D-alanyl-D-alanine carboxypeptidase/D-alanyl-D-alanine-endopeptidase [K07259; EC 3.4.16.4, 3.4.21.-]
- MYXE_20250: hypothetical protein [K10531; EC 1.14.13.195, 1.14.13.196]
- aftA (MYXE_02620): arabinofuranosyltransferase AftA [K13686; EC 2.4.2.46]
- aftB (MYXE_02410): terminal beta-(1->2)-arabinofuranosyltransferase [K13687; EC 2.4.2.-]
- MYXE_27110: mannosyltransferase [K14340; EC 2.4.1.-]
- MYXE_45170: membrane protein [K14340; EC 2.4.1.-]
- sapM (MYXE_37810): acid phosphatase [K21302; EC 3.1.3.64]
- MYXE_36720: stearoyl-CoA 9-desaturase [K22769; EC 1.14.19.-]
- MYXE_47790: fatty acid desaturase [K22769; EC 1.14.19.-]
- MYXE_36730: NADPH oxidoreductase [K22770]
- MYXE_47820: oxidoreductase [K22770]
- ctaF (MYXE_21490): putative cytochrome c oxidase polypeptide 4 [K27109; EC 7.1.1.9]

The pathway described above: Metabolic pathways - Mycobacterium xenopi
KEGG pathway mxe01100

Modules complete in this genome
- Valine/isoleucine biosynthesis, pyruvate => valine / 2-oxobutanoate => isoleucine (M00019)
- Serine biosynthesis, glycerate-3P => serine (M00020)
- GABA (gamma-Aminobutyrate) shunt (M00027)
- C10-C20 isoprenoid biosynthesis, bacteria (M00364)
- C10-C20 isoprenoid biosynthesis, archaea (M00365)
- Histidine biosynthesis, PRPP => histidine (M00026)
- Ornithine biosynthesis, glutamate => ornithine (M00028)
- Methionine degradation (M00035)
- De novo purine biosynthesis, PRPP + glutamine => IMP (M00048)
- Adenine ribonucleotide biosynthesis, IMP => ADP,ATP (M00049)
- Guanine ribonucleotide biosynthesis, IMP => GDP,GTP (M00050)
- Pyrimidine ribonucleotide biosynthesis, UMP => UDP/UTP,CDP/CTP (M00052)
- Deoxyribonucleotide biosynthesis, ADP/GDP/CDP/UDP => dATP/dGTP/dCTP/dUTP (M00053)
- beta-Oxidation, acyl-CoA synthesis (M00086)
- NADH:quinone oxidoreductase, prokaryotes (M00144)
- Succinate dehydrogenase, prokaryotes (M00149)
- Citrate cycle, first carbon oxidation, oxaloacetate => 2-oxoglutarate (M00010)
- Citrate cycle, second carbon oxidation, 2-oxoglutarate => oxaloacetate (M00011)
- Glyoxylate cycle (M00012)
- Glycolysis, core module involving three-carbon compounds (M00002)
- Gluconeogenesis, oxaloacetate => fructose-6P (M00003)
- Pentose phosphate pathway (Pentose phosphate cycle) (M00004)
- PRPP biosynthesis, ribose-5P => PRPP (M00005)
- Pentose phosphate pathway, oxidative phase, glucose-6P => ribulose-5P (M00006)
- Glycolysis (Embden-Meyerhof pathway), glucose => pyruvate (M00001)
- Pantothenate biosynthesis, valine/L-aspartate => pantothenate (M00119)
- Pentose phosphate pathway, non-oxidative phase, fructose-6P => ribose-5P (M00007)
- Citrate cycle (TCA cycle, Krebs cycle) (M00009)
- Proline biosynthesis, glutamate => proline (M00015)
- Lysine biosynthesis, succinyl-DAP pathway, aspartate => lysine (M00016)
- Methionine biosynthesis, aspartate => homoserine => methionine (M00017)
- Threonine biosynthesis, aspartate => homoserine => threonine (M00018)
- Coenzyme A biosynthesis, pantothenate => CoA (M00120)
- Cobalamin biosynthesis, cobyrinate a,c-diamide => cobalamin (M00122)
- Biotin biosynthesis, pimeloyl-ACP/CoA => biotin (M00123)
- C5 isoprenoid biosynthesis, non-mevalonate pathway (M00096)
- Lycopene biosynthesis, geranylgeranyl-PP => lycopene (M00097)
- Acylglycerol degradation (M00098)
- Propanoyl-CoA metabolism, propanoyl-CoA => succinyl-CoA (M00741)
- Assimilatory sulfate reduction, sulfate => H2S (M00176)
- Trans-cinnamate degradation, trans-cinnamate => acetyl-CoA (M00545)
- Cytochrome bc1 complex respiratory unit (M00151)
- Cytochrome c oxidase, prokaryotes (M00155)
- Glycine cleavage system (M00621)
- Galactose degradation, Leloir pathway, galactose => alpha-D-glucose-1P (M00632)
- UDP-Gal biosynthesis, Gal => UDP-Gal (M00554)
- Dissimilatory nitrate reduction, nitrate => ammonia (M00530)
- Isoleucine biosynthesis, threonine => 2-oxobutanoate => isoleucine (M00570)
- F-type ATPase, prokaryotes and chloroplasts (M00157)
- Phosphate acetyltransferase-acetate kinase pathway, acetyl-CoA => acetate (M00579)
- Leucine biosynthesis, 2-oxoisovalerate => 2-oxoisocaproate (M00432)
- Fatty acid biosynthesis, initiation (M00082)
- Fatty acid biosynthesis, elongation (M00083)
- Pyruvate oxidation, pyruvate => acetyl-CoA (M00307)
- beta-Oxidation (M00087)
- Phosphatidylethanolamine (PE) biosynthesis, PA => PS => PE (M00093)
- Reductive pentose phosphate cycle (Calvin cycle) (M00165)
- Arginine biosynthesis, ornithine => arginine (M00844)
- dTDP-L-Rha biosynthesis, Glc-1P => dTDP-L-Rha (M00793)
- Glycogen biosynthesis, glucose-1P => glycogen/starch (M00854)
- Lipoic acid biosynthesis, plants and bacteria, octanoyl-ACP => dihydrolipoyl-E2/H (M00881)
- Pyrimidine deoxyribonucleotide biosynthesis, UDP => dTTP (M00938)
- Proline degradation, proline => glutamate (M00970)
- Heme biosynthesis, bacteria, glutamyl-tRNA => coproporphyrin III => heme (M00926)
- UDP-GlcNAc biosynthesis, prokaryotes, Fru-6P => UDP-GlcNAc (M00909)
- Pyridoxal phosphate biosynthesis, R5P + glyceraldehyde-3P + glutamine => pyridoxal-P (M00916)
- UDP-MurNAc biosynthesis, Fru-6P => UDP-MurNAc (M00995)
- Galactofuranan biosynthesis, decaprenyl phosphate + UDP-GlcNAc (+ dTDP-Rha/UDP-Galf) => GL-5 (M00888)
- Mycolic acid biosynthesis, meromycolic acid + alpha-carboxyacyl-CoA + trehalose => TMM => TDM/mAGP/GMM (M00887)
- UDP-Galf biosynthesis, UDP-Glc => UDP-Galf (M01004)
- GDP-Man biosynthesis, Fru-6P => GDP-Man (M01000)

Related pathways
- Glycolysis / Gluconeogenesis; Citrate cycle (TCA cycle); Pentose phosphate pathway; Pentose and glucuronate interconversions; Fructose and mannose metabolism; Galactose metabolism; Ascorbate and aldarate metabolism; Fatty acid biosynthesis; Fatty acid degradation; Mycolic acid biosynthesis; Steroid biosynthesis; Secondary bile acid biosynthesis; Ubiquinone and other terpenoid-quinone biosynthesis; Oxidative phosphorylation; Arginine biosynthesis; Purine metabolism; Pyrimidine metabolism; Alanine, aspartate and glutamate metabolism; Glycine, serine and threonine metabolism; Monobactam biosynthesis; Cysteine and methionine metabolism; Valine, leucine and isoleucine degradation; Valine, leucine and isoleucine biosynthesis; Lysine biosynthesis; Lysine degradation; Arginine and proline metabolism; Carbapenem biosynthesis; Histidine metabolism; Tyrosine metabolism; Phenylalanine metabolism; Chlorocyclohexane and chlorobenzene degradation; Benzoate degradation; Fluorobenzoate degradation; Tryptophan metabolism; Phenylalanine, tyrosine and tryptophan biosynthesis; Novobiocin biosynthesis; beta-Alanine metabolism; Taurine and hypotaurine metabolism; Selenocompound metabolism; Cyanoamino acid metabolism; D-Amino acid metabolism; Glutathione metabolism; Starch and sucrose metabolism; Other types of O-glycan biosynthesis; Mannose type O-glycan biosynthesis; Amino sugar and nucleotide sugar metabolism; Streptomycin biosynthesis; Polyketide sugar unit biosynthesis; Acarbose and validamycin biosynthesis; Lipopolysaccharide biosynthesis; O-Antigen nucleotide sugar biosynthesis; O-Antigen repeat unit biosynthesis; Exopolysaccharide biosynthesis; Peptidoglycan biosynthesis; Teichoic acid biosynthesis; Glycerolipid metabolism; Inositol phosphate metabolism; Glycerophospholipid metabolism; Lipoarabinomannan (LAM) biosynthesis; Arabinogalactan biosynthesis - Mycobacterium; alpha-Linolenic acid metabolism; Pyruvate metabolism; Dioxin degradation; Xylene degradation; Toluene degradation; Chloroalkane and chloroalkene degradation; Naphthalene degradation; Aminobenzoate degradation; Glyoxylate and dicarboxylate metabolism; Nitrotoluene degradation; Propanoate metabolism; Styrene degradation; Butanoate metabolism; C5-Branched dibasic acid metabolism; One carbon pool by folate; Methane metabolism; Carbon fixation by Calvin cycle; Other carbon fixation pathways; Thiamine metabolism; Riboflavin metabolism; Vitamin B6 metabolism; Nicotinate and nicotinamide metabolism; Pantothenate and CoA biosynthesis; Biotin metabolism; Lipoic acid metabolism; Folate biosynthesis; Porphyrin metabolism; Terpenoid backbone biosynthesis; Limonene degradation; Carotenoid biosynthesis; Pinene, camphor and geraniol degradation; Nitrogen metabolism; Sulfur metabolism; Caprolactam degradation; Degradation of flavonoids; Drug metabolism - other enzymes; Steroid degradation; Biosynthesis of various plant secondary metabolites; Biosynthesis of unsaturated fatty acids; Biosynthesis of siderophore group nonribosomal peptides; Biosynthesis of enediyne antibiotics
